D-Glutamine and D-glutamate metabolism in Gardnerella vaginalis
Subsystem of 2702.169 (emmamglass/bacterialvaginosis_interactions), a genome-scale metabolic model of Gardnerella vaginalis. It holds 3 reactions and 4 genes.
The model file names no subsystems; reactions are grouped by the subsystem or pathway that their identifiers have in BiGG, VMH, KEGG or MetaCyc, so a group may be only a fragment of its pathway.
Gene identifiers with a prefix, such as gvg:HMPREF0421_20475, appear to be sequence matches in KEGG and can belong to other species.

1. UDP-N-acetylmuramate:L-alanine ligase (ADP-forming), EC 6.3.2.8
   L-Alanine + UDP-MurNAc + ATP => UDP-N-acetylmuramoyl-L-alanine + ADP + Phosphate + H+  (cytosol)
   Genes: gvg:HMPREF0421_20475

2. UDP-N-acetylmuramoyl-L-alanine:D-glutamate ligase(ADP-forming), EC 6.3.2.9
   D-Glutamate + UDP-N-acetylmuramoyl-L-alanine + ATP => UDP-N-acetylmuramoyl-L-alanyl-D-glutamate + ADP + Phosphate + H+  (cytosol)
   Genes: bsca:BBSC_1826 or gvh:HMPREF9231_1085

3. Glutamate Racemase, EC 5.1.1.3
   L-Glutamate <=> D-Glutamate  (cytosol)
   Genes: gvg:HMPREF0421_20490

Genes: gvg:HMPREF0421_20475, bsca:BBSC_1826, gvh:HMPREF9231_1085, gvg:HMPREF0421_20490